Path2Models BMID000000141153: Dioxin degradation
Organism: Chlorobium limicola (strain DSM 245 / NBRC 103803)
2 reactions and 2 genes.
The model assigns no subsystems; reactions are grouped by the KEGG pathway of their KEGG reaction, so a group may be only a fragment of its pathway. Arrows are two-way because the pipeline did not curate directions.

reaction | equation | compartment | EC | gene rule | PMID
MNXR59375_i: 4-Oxalocrotonate carboxy-lyase | H(+) + (3E)-2-oxohex-3-enedioate <=> CO(2) + 2-Hydroxy-2,4-pentadienoate | intracellular | 4.1.1.77 | - | -
MNXR353_i: acetaldehyde:NAD+ oxidoreductase (CoA-acetylating) | H(+) + NADH(2-) + acetyl-CoA(4-) <=> CoA + acetaldehyde + NAD(+) | intracellular | 1.2.1.10 | MetaCyc_GHUH_410_MONOMER or MetaCyc_GHUH_2134_MONOMER | -

Genes: MetaCyc_GHUH_410_MONOMER, MetaCyc_GHUH_2134_MONOMER